# De Novo Triacylglycerol Biosynthesis TG(16:1(9Z)/20:4(8Z,11Z,14Z,17Z)/22:2(13Z,16Z)) (SMP0065735, PW066745)

Organism: Mus musculus
Category: Metabolic

## Description
A triglyceride (TG, triacylglycerol, TAG, or triacylglyceride) is an ester derived from glycerol and three fatty acids. Triglycerides are the main constituents of body fat in humans and other animals, as well as vegetable fat. They are also present in the blood to enable the bidirectional transference of adipose fat and blood glucose from the liver, and are a major component of human skin oils (Wikipedia). De novo biosynthesis of triglycerides is also known as the phosphatidic acid pathway, and it is mainly associated with the liver and adipose tissue. All membrane-localized enzymes are coloured dark green in the image. First, dihydroxyacetone phosphate (or glycerone phosphate) from glycolysis is used by the cytosolic enzyme glycerol-3-phosphate dehydrogenase [NAD(+)] to synthesize sn-glycerol 3-phosphate. Second, the mitochondrial outer membrane enzyme glycerol-3-phosphate acyltransferase esterifies an acyl-group to the sn-1 position of sn-glycerol 3-phosphate to form 1-acyl-sn-glycerol 3-phosphate (lysophosphatidic acid or LPA). The next three steps are localized to the endoplasmic reticulum membrane. The enzyme 1-acyl-sn-glycerol-3-phosphate acyltransferase converts LPA into phosphatidic acid (1,2-diacyl-sn-glycerol 3-phosphate) by esterifying an acyl-group to the sn-2 position of the glycerol backbone. Next, magnesium-dependent phosphatidate phosphatase catalyzes the conversion of phosphatidic acid into diacylglycerol. Last, the enzyme diacylglycerol O-acyltransferase synthesizes triacylglycerol from diacylglycerol and a fatty acyl-CoA.

## Proteins
Diacylglycerol O-acyltransferase 1 (Dgat1, Q9Z2A7); Glycerol-3-phosphate acyltransferase 1, mitochondrial (Gpam, Q61586); Phosphatidate phosphatase LPIN1 (Lpin1, Q91ZP3); 1-acyl-sn-glycerol-3-phosphate acyltransferase beta (Agpat2, Q8K3K7); Glycerol-3-phosphate dehydrogenase [NAD(+)], cytoplasmic (Gpd1, P13707)

## Metabolites
Coenzyme A; DG(16:1(9Z)/20:4(8Z,11Z,14Z,17Z)/0:0); Dihydroxyacetone phosphate; Docosadienoyl-CoA; Eicosatetraenoyl-CoA; Glycerol 3-phosphate; Hydrogen Ion; LPA(16:1(9Z)/0:0); NAD; NADH; PA(16:1(9Z)/20:4(8Z,11Z,14Z,17Z)); Palmitoleyl-CoA; Phosphate; TG(16:1(9Z)/20:4(8Z,11Z,14Z,17Z)/22:2(13Z,16Z)); Water

## Reactions
1. NADH + Dihydroxyacetone phosphate + Hydrogen Ion => NAD + Glycerol 3-phosphate; catalysed by Glycerol-3-phosphate dehydrogenase [NAD(+)], cytoplasmic (Gpd1)
2. Palmitoleyl-CoA + Glycerol 3-phosphate => Coenzyme A + LPA(16:1(9Z)/0:0); catalysed by Glycerol-3-phosphate acyltransferase 1, mitochondrial (Gpam)
3. Transport: LPA(16:1(9Z)/0:0) [Mitochondrial Outer Membrane] => LPA(16:1(9Z)/0:0) [Endoplasmic Reticulum Membrane]
4. LPA(16:1(9Z)/0:0) + Eicosatetraenoyl-CoA => Coenzyme A + PA(16:1(9Z)/20:4(8Z,11Z,14Z,17Z)); catalysed by 1-acyl-sn-glycerol-3-phosphate acyltransferase beta (Agpat2)
5. Water + PA(16:1(9Z)/20:4(8Z,11Z,14Z,17Z)) => DG(16:1(9Z)/20:4(8Z,11Z,14Z,17Z)/0:0) + Phosphate; catalysed by Phosphatidate phosphatase LPIN1 (Lpin1)
6. DG(16:1(9Z)/20:4(8Z,11Z,14Z,17Z)/0:0) + Docosadienoyl-CoA => Coenzyme A + TG(16:1(9Z)/20:4(8Z,11Z,14Z,17Z)/22:2(13Z,16Z)); catalysed by Diacylglycerol O-acyltransferase 1 (Dgat1)

## Linked pathways
Glycolysis via Dihydroxyacetone phosphate